One subsystem of KBase model GCF_000981525.1, a genome-scale metabolic model of Pseudolactococcus piscium MKFS47: 15 reactions and 8 genes.
The model file names no subsystems; reactions are grouped by the subsystem or pathway that their identifiers have in BiGG, VMH, KEGG or MetaCyc, so a group may be only a fragment of its pathway.

- NADH + H+ + Dihydrobiopterin ⇌ NAD + Tetrahydrobiopterin in the cytosol. 5,6,7,8-tetrahydrobiopterin:NAD+ oxidoreductase (EC 1.5.1.34, 1.6.99.7), encoded by LACPI_RS01085. KEGG R01793.
- NADPH + H+ + Dihydrobiopterin ⇌ NADP + Tetrahydrobiopterin in the cytosol. 5,6,7,8-tetrahydrobiopterin:NADP+ oxidoreductase (EC 1.5.1.34), encoded by LACPI_RS01085. KEGG R01794.
- L-Glutamine + Chorismate ⇌ L-Glutamate + ADC in the cytosol. chorismate:L-glutamine aminotransferase (EC 2.6.1.85), encoded by LACPI_RS04625 or LACPI_RS04625 or LACPI_RS03845. KEGG R01716.
- ATP + L-Glutamate + Dihydropteroate → ADP + Phosphate + H+ + Dihydrofolate in the cytosol. 7,8-dihydropteroate:L-glutamate ligase (ADP-forming) (EC 6.3.2.12, 6.3.2.17), encoded by LACPI_RS05860. KEGG R02237.
- ATP + L-Glutamate + Tetrahydrofolate → ADP + Phosphate + H+ + THF-L-glutamate in the cytosol. Tetrahydrofolate:L-glutamate gamma-ligase (ADP-forming) (EC 6.3.2.17), encoded by LACPI_RS05860. KEGG R00942.
- ADC → Pyruvate + H+ + ABEE in the cytosol. 4-amino-4-deoxychorismate pyruvate-lyase (EC 4.1.3.38), encoded by LACPI_RS03845. KEGG R05553.
- ABEE + 2-Amino-4-hydroxy-6-hydroxymethyl-7-8-dihydropteridinediphosphate → PPi + H+ + Dihydropteroate in the cytosol. 2-amino-4-hydroxy-6-hydroxymethyl-7,8-dihydropteridine-diphosphate:4-aminobenzoate 2-amino-4-hydroxydihydropteridine-6-methenyltransferase (EC 2.5.1.15), encoded by LACPI_RS10480. KEGG R03067.
- ABEE + 6-hydroxymethyl dihydropterin ⇌ H2O + Dihydropteroate in the cytosol. 2-amino-4-hydroxy-6-hydroxymethyl-7,8-dihydropteridine:4-aminobenzoate 2-amino-4-hydroxydihydropteridine-6-methenyltransferase (EC 2.5.1.15), encoded by LACPI_RS10480. KEGG R03066.
- H2O + GTP → Formamidopyrimidine nucleoside triphosphate in the cytosol. GTP 8,9-hydrolase (EC 3.5.4.16), encoded by LACPI_RS10485. KEGG R00428.
- H2O + Formamidopyrimidine nucleoside triphosphate ⇌ Formate + H+ + 2,5-Diaminopyrimidine nucleoside triphosphate in the cytosol. formamidopyrimidine nucleoside triphosphate amidohydrolase (EC 3.5.4.16), encoded by LACPI_RS10485. KEGG R05046.
- 2,5-Diaminopyrimidine nucleoside triphosphate ⇌ 2,5-Diamino-6-(5'-triphosphoryl-3',4'-trihydroxy-2'-oxopentyl)- amino-4-oxopyrimidine in the cytosol. 2,5-Diaminopyrimidine nucleoside triphosphate mutase (EC 3.5.4.16), encoded by LACPI_RS10485. KEGG R05048.
- 2,5-Diamino-6-(5'-triphosphoryl-3',4'-trihydroxy-2'-oxopentyl)- amino-4-oxopyrimidine → H2O + 7,8-Dihydroneopterin 3'-triphosphate in the cytosol. 2-Amino-4-hydroxy-6-(erythro-1,2,3-trihydroxypropyl) dihydropteridine triphosphate hydrolase (EC 3.5.4.16), encoded by LACPI_RS10485. KEGG R04639.
- 3 H2O + 7,8-Dihydroneopterin 3'-triphosphate → 3 Phosphate + 3 H+ + Dihydroneopterin in the cytosol. 2-Amino-4-hydroxy-6-(erythro-1,2,3-trihydroxypropyl) dihydropteridine triphosphate phosphohydrolase (alkaline optimum) (EC 3.1.3.1), no gene assigned. KEGG R04620.
- Dihydroneopterin ⇌ Glycolaldehyde + 6-hydroxymethyl dihydropterin in the cytosol. 2-amino-4-hydroxy-6-(D-erythro-1,2,3-trihydroxypropyl)-7,8-dihydropteridine glycolaldehyde-lyase (EC 4.1.2.25), encoded by LACPI_RS10495. KEGG R03504.
- ATP + 6-hydroxymethyl dihydropterin ⇌ AMP + H+ + 2-Amino-4-hydroxy-6-hydroxymethyl-7-8-dihydropteridinediphosphate in the cytosol. ATP:2-amino-4-hydroxy-6-hydroxymethyl-7,8-dihydropteridine 6'-pyrophosphotransferase (EC 2.7.6.3), encoded by LACPI_RS10490. KEGG R03503.

Genes: LACPI_RS10480, LACPI_RS10495, LACPI_RS10485, LACPI_RS10490, LACPI_RS01085, LACPI_RS03845, LACPI_RS04625, LACPI_RS05860

Subsystem: Folate biosynthesis